Pathway: Cationic antimicrobial peptide (CAMP) resistance - Enterobacter sp. SGAir0187
KEGG pathway lni01503
Organism: Enterobacter sp. SGAir0187 (Prokaryotes > Bacteria > Enterobacteria > Enterobacter)
Projected from a reference pathway through KEGG orthologs, so not all of it need apply to this organism.
Class: Human Diseases > Drug resistance: antimicrobial

Interactions and regulation (reference wiring, genes placed by orthology):
Key: -> activation, -| inhibition, => induced expression, =| repressed expression, --- binding, -+- dissociation, ..> indirect effect, -/- lost interaction, ... state change.
C18G peptide -> phoQ
phoQ -> CWR52_03425 [phoP]
CWR52_03425 [phoP] => CWR52_06235 [pagP]/CWR52_20650 [pagP]; CWR52_13970 [arnB]; CWR52_13975 [arnC]; arnA; CWR52_13985 [arnD]; CWR52_13990 [arnT]; arnE; CWR52_14000 [arnF]
pmrB -> CWR52_15230 [basR]
CWR52_15230 [basR] => CWR52_13970 [arnB]; CWR52_13975 [arnC]; arnA; CWR52_13985 [arnD]; CWR52_13990 [arnT]; arnE; CWR52_14000 [arnF]; eptA
sapA --- sapB
sapD --- sapB
sapF --- sapC
nlpE -> cpxA
cpxA -> cpxR
cpxR => amiB/amiA/CWR52_17005 [amiABC]; CWR52_02700 [ldtA_B_C_E] group (CWR52_02700 [ldtA_B_C_E], CWR52_03515 [ldtA_B_C_E], CWR52_05320 [ldtA_B_C_E], CWR52_20680 [ldtA_B_C_E]); degP; dsbA; CWR52_14295 [PPIA]; marA
marA => CWR52_06675 [acrA]/CWR52_07045 [acrA]; CWR52_06670 [acrB]/CWR52_07050 [acrB]; tolC/CWR52_10135 [tolC]
CWR52_06675 [acrA]/CWR52_07045 [acrA] --- CWR52_06670 [acrB]/CWR52_07050 [acrB]
the complex of CWR52_06675 [acrA]/CWR52_07045 [acrA] + CWR52_06670 [acrB]/CWR52_07050 [acrB] --- tolC/CWR52_10135 [tolC]
CWR52_08065 [lpxA] -> KDO2-lipid A
CWR52_04345 [dltD] --- CWR52_04350 [dltB]
CWR52_04360 [dltC] --- D-Alanine

Genes:
phoQ (CWR52_03430): two-component system sensor histidine kinase PhoQ [K07637; EC 2.7.13.3]
CWR52_03425: two-component system response regulator PhoP [K07660]
CWR52_11575: kdo(2)-lipid A phosphoethanolamine 7''-transferase [K12975; EC 2.7.8.42]
CWR52_06235: phospholipid:lipid A palmitoyltransferase [K12973; EC 2.3.1.251]
CWR52_20650: phospholipid:lipid A palmitoyltransferase [K12973; EC 2.3.1.251]
CWR52_13970: UDP-4-amino-4-deoxy-L-arabinose aminotransferase [K07806; EC 2.6.1.87]
CWR52_13975: undecaprenyl-phosphate 4-deoxy-4-formamido-L-arabinose transferase [K10012; EC 2.4.2.53]
arnA (CWR52_13980): bifunctional UDP-4-amino-4-deoxy-L-arabinose formyltransferase/UDP-glucuronic acid oxidase ArnA [K10011; EC 2.1.2.13, 1.1.1.305]
CWR52_13985: 4-deoxy-4-formamido-L-arabinose-phosphoundecaprenol deformylase [K13014; EC 3.5.1.-]
CWR52_13990: lipid IV(A) 4-amino-4-deoxy-L-arabinosyltransferase [K07264; EC 2.4.2.43]
arnE (CWR52_13995): 4-amino-4-deoxy-L-arabinose-phosphoundecaprenol flippase subunit ArnE [K12962]
CWR52_14000: 4-amino-4-deoxy-L-arabinose-phospho-UDP flippase [K12963]
pmrB (CWR52_15225): two-component system sensor histidine kinase PmrB [K07643; EC 2.7.13.3]
CWR52_15230: two-component system response regulator PmrA [K07771]
eptA (CWR52_02525): phosphoethanolamine transferase EptA [K03760; EC 2.7.8.43]
sapA (CWR52_22665): peptide ABC transporter substrate-binding protein SapA [K19226]
sapB (CWR52_22660): peptide ABC transporter permease SapB [K19227]
sapC (CWR52_22655): peptide ABC transporter permease SapC [K19228]
sapD (CWR52_22650): peptide ABC transporter ATP-binding protein SapD [K19229]
sapF (CWR52_22645): peptide ABC transporter ATP-binding protein SapF [K19230]
nlpE (CWR52_08005): envelope stress response activation lipoprotein NlpE [K06079]
cpxA (CWR52_13010): envelope stress sensor histidine kinase CpxA [K07640; EC 2.7.13.3]
cpxR (CWR52_13015): envelope stress response regulator transcription factor CpxR [K07662]
amiB (CWR52_10430): N-acetylmuramoyl-L-alanine amidase AmiB [K01448; EC 3.5.1.28]
CWR52_17005: N-acetylmuramoyl-L-alanine amidase [K01448; EC 3.5.1.28]
amiA (CWR52_18875): N-acetylmuramoyl-L-alanine amidase AmiA [K01448; EC 3.5.1.28]
CWR52_02700: LysM peptidoglycan-binding domain-containing protein [K19236]
CWR52_03515: LysM peptidoglycan-binding domain-containing protein [K19236]
CWR52_05320: L,D-transpeptidase [K19236]
CWR52_20680: L,D-transpeptidase [K19236]
degP (CWR52_08155): serine endoprotease DegP [K04771; EC 3.4.21.107]
dsbA (CWR52_12750): thiol:disulfide interchange protein DsbA [K03673; EC 1.8.4.15]
CWR52_14295: peptidylprolyl isomerase A [K03767; EC 5.2.1.8]
marA (CWR52_01190): MDR efflux pump AcrAB transcriptional activator MarA [K13632]
CWR52_06675: efflux RND transporter periplasmic adaptor subunit [K03585]
CWR52_07045: multidrug efflux RND transporter periplasmic adaptor subunit AcrA [K03585]
CWR52_06670: efflux RND transporter permease subunit [K18138]
CWR52_07050: efflux RND transporter permease subunit [K18138]
CWR52_10135: anibiotic ABC transporter [K12340]
tolC (CWR52_16080): outer membrane channel protein TolC [K12340]
CWR52_08065: acyl-ACP--UDP-N-acetylglucosamine O-acyltransferase [K00677; EC 2.3.1.129]
CWR52_04355: D-alanine--poly(phosphoribitol) ligase [K03367; EC 6.1.1.13]
CWR52_04350: membrane-bound O-acyltransferase [K03739]
CWR52_04360: acyl carrier protein [K14188; EC 6.1.1.13]
CWR52_04345: DltD [K03740]
